Glycerolipid metabolism in Danio rerio
Subsystem of Path2Models BMID000000142036, a genome-scale metabolic model of Danio rerio. It holds 18 reactions and 49 genes.
The model assigns no subsystems; reactions are grouped by the KEGG pathway of their KEGG reaction, so a group may be only a fragment of its pathway. Arrows are two-way because the pipeline did not curate directions.

- H(+) + 3-phospho-D-glycerate + ADP ⇌ D-glycerate + ATP in the intracellular. ATP:(R)-glycerate 3-phosphotransferase (EC 2.7.1.31), encoded by glyctk.
- H2O + D-glyceraldehyde + NAD(+) ⇌ 2 H(+) + NADH(2-) + D-glycerate in the intracellular. D-Glyceraldehyde:NAD+ oxidoreductase (EC 1.2.1.3), encoded by aldh9a1a.1 or 100332355 or aldh3a2a or aldh7a1 or aldh2.2 or aldh2.1 or aldh9a1b.
- H(+) + NADH(2-) + D-glyceraldehyde ⇌ NAD(+) + alditol in the intracellular. Glycerol:NAD+ oxidoreductase (EC 1.1.1.1, 1.1.1.2, 1.1.1.21, 1.1.1.6, 1.1.1.72), encoded by akr1b1.2.
- H2O + a monoacylglycerol ⇌ H(+) + fatty acid anion + alditol in the intracellular. 1-acylglycerol acylhydrolase (EC 3.1.1.23, 3.1.1.79), encoded by mgll.
- H2O + a triacylglycerol ⇌ H(+) + 1,2-diacyl-sn-glycerol + fatty acid anion in the intracellular. triacylglycerol acylhydrolase (EC 3.1.1.3, 3.1.1.34, 3.1.1.79), encoded by cel.1 or lipg or lipca or cel.2 or dgat1a or dgat2.
- CoA + a triacylglycerol ⇌ acyl-CoA + 1,2-diacyl-sn-glycerol in the intracellular. acyl-CoA:1,2-diacyl-sn-glycerol O-acyltransferase (EC 2.3.1.20), encoded by dgat1a or dgat2 or cel.1 or lipg or lipca or cel.2.
- 1,2-diacyl-sn-glycerol + phosphate ⇌ a 1,2-diacylglycerol-3-phosphate + H2O in the intracellular. 1,2-diacyl-sn-glycerol 3-phosphate phosphohydrolase (EC 3.1.3.4, 3.1.3.81), encoded by plpp2b or plpp3 or lpin2 or ppap2d or lpin1b or plpp2a or plpp1a or plpp1b or lpin1a or dgke or dgki or dgkd or dgkd or dgkza or dgkb or dgkg or dgkaa.
- a 1,2-diacylglycerol-3-phosphate + CoA ⇌ 1-acyl-sn-glycerol 3-phosphate + acyl-CoA in the intracellular. acyl-CoA:1-acyl-sn-glycerol-3-phosphate 2-O-acyltransferase (EC 2.3.1.51), encoded by agpat4 or lclat1 or agpat3 or mboat2a or mboat1 or agpat2.
- H(+) + 1-acyl-sn-glycerol 3-phosphate + ADP ⇌ a monoacylglycerol + ATP in the intracellular. ATP:acylglycerol 3-phosphotransferase (EC 2.7.1.94), encoded by agk.
- H2O + 1,2-diacyl-sn-glycerol ⇌ H(+) + a monoacylglycerol + fatty acid anion in the intracellular. 1,2-diacyl-sn-glycerol acylhydrolase (EC 3.1.1.-, 3.1.1.3, 3.1.1.79), encoded by cel.1 or lipg or lipca or cel.2.
- a triacylglycerol ⇌ fatty acid anion + alditol in the intracellular. Glycerol acylhydrolase (EC 3.1.1.34), encoded by lpla.
- H(+) + sn-glycerol 3-phosphate(2-) + ADP ⇌ ATP + alditol in the intracellular. ATP:glycerol 3-phosphotransferase (EC 2.7.1.30), encoded by zgc:172295.
- H(+) + D-glyceraldehyde + NADPH ⇌ NADP(+) + alditol in the intracellular. Glycerol:NADP+ oxidoreductase (EC 1.1.1.1, 1.1.1.2, 1.1.1.21, 1.1.1.72), encoded by akr1b1.2 or akr1a1b.
- H2O + sn-glycerol 3-phosphate(2-) ⇌ alditol + phosphate in the intracellular. sn-glycerol-3-phosphate phosphohydrolase (EC 3.1.3.21), encoded by zgc:172295.
- CoA + 1-acyl-sn-glycerol 3-phosphate ⇌ acyl-CoA + sn-glycerol 3-phosphate(2-) in the intracellular. acyl-CoA:sn-glycerol-3-phosphate 1-O-acyltransferase (EC 2.3.1.15), encoded by gpam or gpat3 or gpat2 or agpat9l or gpat4.
- H(+) + a 1,2-diacylglycerol-3-phosphate + ADP ⇌ ATP + 1,2-diacyl-sn-glycerol in the intracellular. ATP:1,2-diacylglycerol 3-phosphotransferase (EC 2.7.1.107), encoded by dgke or dgki or dgkd or dgkd or dgkza or dgkb or dgkg or dgkaa or plpp2b or plpp3 or lpin2 or ppap2d or lpin1b or plpp2a or plpp1a or plpp1b or lpin1a.
- H(+) + ADP + glycerone phosphate ⇌ ATP + glycerone in the intracellular. ATP:glycerone phosphotransferase (EC 2.7.1.29), encoded by tkfc.
- 3-[alpha-D-galactosyl-(1->6)-beta-D-galactosyl]-1,2-diacyl-sn-glycerol + H2O ⇌ D-galactopyranose + 1,2-diacyl-3-beta-D-galactosyl-sn-glycerol in the intracellular. Digalactosyl-diacylglycerol galactohydrolase (EC 3.2.1.22), encoded by gla.

Genes: glyctk, cel.1, lipg, lipca, cel.2, dgat1a, dgat2, plpp2b, plpp3, lpin2, ppap2d, lpin1b, plpp2a, plpp1a, plpp1b, lpin1a, dgke, dgki, dgkd, dgkza, dgkb, dgkg, dgkaa, agpat4, lclat1, agpat3, mboat2a, mboat1, agpat2, agk, mgll, gpam, gpat3, gpat2, agpat9l, gpat4, tkfc, zgc:172295, akr1b1.2, akr1a1b, aldh9a1a.1, 100332355, aldh3a2a, aldh7a1, aldh2.2, aldh2.1, aldh9a1b, lpla, gla